A KEGG organism pathway
Organism: Haloferax volcanii wsp1 (Prokaryotes > Archaea > Methanobacteriota > Haloferax)
Projected from a reference pathway through KEGG orthologs, so not all of it need apply to this organism.

[Genes]
- G3A49_11515: 8-oxoguanine DNA glycosylase [K03660; EC 3.2.2.-, 4.2.99.18]
- nth (G3A49_04260): endonuclease III [K10773; EC 3.2.2.-, 4.2.99.18]
- G3A49_04400: endonuclease III [K10773; EC 3.2.2.-, 4.2.99.18]
- G3A49_18325: A/G-specific adenine glycosylase [K03575; EC 3.2.2.31]
- G3A49_01280: DNA polymerase sliding clamp [K04802]
- fen (G3A49_17955): flap endonuclease-1 [K04799; EC 3.1.-.-]
- G3A49_10940: ATP-dependent DNA ligase [K10747; EC 6.5.1.1, 6.5.1.6, 6.5.1.7]
- G3A49_17755: DNA-3-methyladenine glycosylase 2 family protein [K01247; EC 3.2.2.21]
- G3A49_17640: uracil-DNA glycosylase [K21929; EC 3.2.2.27]
- G3A49_01515: uracil-DNA glycosylase [K21929; EC 3.2.2.27]
- G3A49_02300: uracil-DNA glycosylase [K21929; EC 3.2.2.27]
- G3A49_02905: deoxyribonuclease IV [K01151; EC 3.1.21.2]
- G3A49_00745: DHH family phosphoesterase [K07462; EC 3.1.-.-]
- ligA (G3A49_00320): NAD-dependent DNA ligase LigA [K01972; EC 6.5.1.2]

This pathway is Base excision repair - Haloferax volcanii wsp1.
KEGG pathway hale03410
Class: Genetic Information Processing > Replication and repair
